One subsystem of 1352.14893 (emmamglass/ProbioticsAndWomensHealth), a genome-scale metabolic model of an organism or community that the file does not name: 15 reactions and 18 genes.
The model file names no subsystems; reactions are grouped by the subsystem or pathway that their identifiers have in BiGG, VMH, KEGG or MetaCyc, so a group may be only a fragment of its pathway.
Gene identifiers with a prefix, such as csr:Cspa_c34350, appear to be sequence matches in KEGG and can belong to other species.

1. Coproporphyrinogen-Iii:S-Adenosyl-L-Methionine Oxidoreductase(Decarboxylating), EC 1.3.98.3, 1.3.99.22
   2 S-Adenosyl-L-methionine + CoproporphyrinogenIII ⇌ 2 CO2 + 2 L-Methionine + ProtoporphyrinogenIX + 2 5'-Deoxyadenosine  (cytosol)
   Genes: csr:Cspa_c34350 or bgy:BGLY_3010 or grl:LPB144_08830

2. Magnesium-protoporphyrin IX chelatase, EC 6.6.1.1
   Mg + Protoporphyrin + H2O + ATP ⇌ Mg-protoporphyrin IX + ADP + Phosphate + 3 H+  (cytosol)
   Genes: tid:Thein_1998 or mka:MK0192

3. Ferroxidase, Iron Ii:Oxygen Oxidoreductase, EC 1.16.3.1
   O2 + 4 Fe2+ + 4 H+ ⇌ 4 fe3 + 2 H2O  (cytosol)
   Genes: kcr:Kcr_0583

4. ATP:cobinamide Cobeta-adenosyltransferase, EC 2.5.1.17
   Cobinamide + ATP ⇌ Triphosphate + Adenosyl cobinamide  (cytosol)
   Genes: ssab:SSABA_v1c00830

5. ATP:cob(I)yrinic acid-a,c-diamide Cobeta-adenosyltransferase, EC 2.5.1.17
   Cob(I)yrinate diamide + ATP ⇌ Adenosyl cobyrinate diamide + Triphosphate  (cytosol)
   Genes: ssab:SSABA_v1c00830

6. Atp:Cob(I)Alamin Co-Beta-Adenosyltransferase, EC 2.5.1.17
   Cbl + ATP ⇌ Calomide + Triphosphate  (cytosol)
   Genes: ssab:SSABA_v1c00830

7. adenosylcobyric acid synthase (glutamine-hydrolysing), EC 6.3.5.10
   4 H2O + 4 ATP + 4 L-Glutamine + Adenosyl cobyrinate diamide ⇌ Adenosylcobyric acid + 4 ADP + 4 Phosphate + 4 L-Glutamate + 4 H+  (cytosol)
   Genes: mfv:Mfer_0413

8. CobT, EC 2.4.2.21
   Dimethylbenzimidazole + Nicotinate ribonucleotide ⇌ alpha-Ribazole 5'-phosphate + H+ + Niacin  (cytosol)
   Genes: bpsa:BBU_1201

9. alpha-ribazole 5-phosphate phosphatase, EC 3.1.3.73
   H2O + alpha-Ribazole 5'-phosphate → alpha-Ribazole + Phosphate  (cytosol)
   Genes: dho:Dia5BBH33_09470 or thep:DYI95_010310 or psuf:A1sIA56_01410

10. Uroporphyrinogen Methyltransferase, EC 2.1.1.107
   UroporphyrinogenIII + 2 S-Adenosyl-L-methionine ⇌ 2 S-Adenosyl-homocysteine + H+ + Precorrin 2  (cytosol)
   Genes: nmu:Nmul_A2313

11. S-Adenosyl-L-Methionine:Cobalt-Precorrin-5B (C1)-Methyltransferase, EC 2.1.1.195
   Cobalt-precorrin 5B + S-Adenosyl-L-methionine ⇌ Cobalt-precorrin 6 + S-Adenosyl-homocysteine + H+  (cytosol)
   Genes: fpr:FP2_02770 or fpa:FPR_29210 or pth:PTH_0951

12. S-Adenosyl-L-methionine:uroporphyrin-III C-methyltransferase, EC 1.3.1.76
   Precorrin 2 + NAD ⇌ Sirohydrochlorin + NADH + 2 H+  (cytosol)
   Genes: nmu:Nmul_A2313

13. Sirohydrochlorin Ferrochelatase, EC 4.99.1.4
   Sirohydrochlorin + Fe2+ ⇌ Siroheme + 2 H+  (cytosol)
   Genes: nmu:Nmul_A2313

14. Anaerobic Cobalt Chelatase, EC 4.99.1.3
   Co2+ + Sirohydrochlorin ⇌ Cobalt-precorrin 2 + 2 H+  (cytosol)
   Genes: kal:KALB_1452

15. (S)-4-Amino-5-oxopentanoate 4,5-aminomutase, EC 5.4.3.8
   L-Glutamate1-semialdehyde ⇌ 5-Aminolevulinate  (cytosol)
   Genes: ncn:BZZ01_15460

Subsystem: Porphyrin and chlorophyll metabolism